One subsystem of AGORA2 Salmonella enterica subsp arizonae serovar 62 z4 z23, a genome-scale metabolic model of Salmonella enterica subsp arizonae serovar 62 z4 z23, version 2.01: 17 reactions and 9 genes.

1. 8-amino-7-oxononanoate synthase, EC 2.3.1.47
   L-alanine + H+ + Pimeloyl-CoA <-> 8-Amino-7-oxononanoate + CO2 + CoA  (cytosol)

2. adenosylmethionine-8-amino-7-oxononanoate transaminase, EC 2.6.1.62
   8-Amino-7-oxononanoate + S-Adenosyl-L-methionine <-> S-Adenosyl-4-methylthio-2-oxobutanoate + 7,8-Diaminononanoate  (cytosol)
   Genes: 41514.7.2056.peg

3. dethiobiotin synthase, EC 6.3.3.3
   ATP + CO2 + 7,8-Diaminononanoate -> ADP + Dethiobiotin + 3 H+ + phosphate  (cytosol)
   Genes: 41514.7.1415.peg or 41514.7.2052.peg

4. Biotin synthase, EC 2.8.1.6
   S-Adenosyl-L-methionine + Dethiobiotin + Sulfur -> Biotin + 5-Deoxyadenosine + H+ + L-methionine  (cytosol)
   Genes: 41514.7.2055.peg

5. Biotin sulfoxide reductase, EC 1.-.-.-
   d-biotin d-sulfoxide + H+ + NADH -> Biotin + H2O + NAD+  (cytosol)
   Genes: SARI_RS18685

6. Biotin sulfoxide reductase, EC 1.-.-.-
   d-biotin d-sulfoxide + H+ + NADPH -> Biotin + H2O + NADP+  (cytosol)
   Genes: SARI_RS18685

7. biotin-carboxyl-carrier-protein:carbon-dioxide ligase (ADP-forming)
   Holocarboxylase (biotin covalent bound to Lys residue of apoC) + ATP + Bicarbonate -> ADP + Carboxybiotin-carboxyl-carrier protein + H+ + phosphate  (cytosol)
   Genes: SARI_RS19905 and SARI_RS19900 and unknown gene and SARI_RS16465

8. Malonyl-CoA methyltransferase BioC, EC 2.1.1.197
   S-Adenosyl-L-methionine + Malonyl-CoA -> S-Adenosyl-L-homocysteine + Malonyl-CoA methyl ester  (cytosol)

9. Malonyl-CoA condensation catalyzed by FabH
   H+ + Malonyl-[acyl-carrier protein] + Malonyl-CoA methyl ester -> 3-ketoglutaryl-ACP methyl ester + CO2 + CoA  (cytosol)

10. 3-ketoacyl-ACP-reductase (FabG)
   3-ketoglutaryl-ACP methyl ester + H+ + NADPH -> 3-hydroxyglutaryl-ACP methyl ester + NADP+  (cytosol)

11. 3-hydroxyacyl-ACP-dehydratase (FabZ)
   3-hydroxyglutaryl-ACP methyl ester -> Enoylglutaryl-ACP methyl ester + H2O  (cytosol)

12. Enoyl-ACP-reductase (FabI)
   Enoylglutaryl-ACP methyl ester + H+ + NADPH -> Glutaryl-ACP methyl ester + NADP+  (cytosol)

13. Glutaryl-ACP condensation catalyzed by FabB or FabF
   Glutaryl-ACP methyl ester + H+ + Malonyl-[acyl-carrier protein] -> 3-ketopimeloyl-ACP methyl ester + acyl carrier protein + CO2  (cytosol)

14. 3-ketoacyl-ACP-reductase (FabG)
   3-ketopimeloyl-ACP methyl ester + H+ + NADPH -> 3-hydroxypimeloyl-ACP methyl ester + NADP+  (cytosol)

15. 3-hydroxyacyl-ACP-dehydratase (FabZ)
   3-hydroxypimeloyl-ACP methyl ester -> Enoylpimeloyl-ACP methyl ester + H2O  (cytosol)

16. Enoyl-ACP-reductase (FabI)
   Enoylpimeloyl-ACP methyl ester + H+ + NADPH -> NADP+ + Pimeloyl-ACP methyl ester  (cytosol)

17. Cleavage of ester from pimeloyl-ACP methyl ester (BioH), EC 3.1.1.85
   H2O + Pimeloyl-ACP methyl ester -> H+ + methanol + Pimeloyl-ACP  (cytosol)
   Genes: 41514.7.3900_4.peg

Genes: 41514.7.2056.peg, SARI_RS18685, SARI_RS19905, SARI_RS19900, SARI_RS16465, 41514.7.2055.peg, 41514.7.1415.peg, 41514.7.2052.peg, 41514.7.3900_4.peg

Subsystem: Biotin metabolism